One subsystem of Path2Models BMID000000141418, a genome-scale metabolic model of Dehalococcoides ethenogenes (strain 195): 3 reactions and 2 genes.
The model assigns no subsystems; reactions are grouped by the KEGG pathway of their KEGG reaction, so a group may be only a fragment of its pathway. Arrows are two-way because the pipeline did not curate directions.

- sedoheptulose 7-phosphate(2-) ⇌ D-glycero-beta-D-manno-heptose 7-phosphate in the intracellular. D-glycero-beta-D-manno-heptose-7-phosphate aldose-ketose-isomerase (EC 5.3.1.28), encoded by DET_RS01170. KEGG R05645.
- H(+) + D-glycero-alpha-D-manno-heptose 1,7-bisphosphate + ADP ⇌ ATP + D-glycero-alpha-D-manno-heptose 7-phosphate in the intracellular. ATP:D-glycero-alpha-D-manno-heptose 7-phosphate 1-phosphotransferase (EC 2.7.1.168), encoded by DET_RS01165. KEGG R09770.
- sedoheptulose 7-phosphate(2-) ⇌ D-glycero-alpha-D-manno-heptose 7-phosphate in the intracellular. D-glycero-alpha-D-manno-heptose 7-phosphate aldose-ketose-isomerase (EC 5.3.1.28), encoded by DET_RS01170. KEGG R09769.

Genes: DET_RS01170, DET_RS01165

Subsystem: Lipopolysaccharide biosynthesis